One subsystem of AGORA2 Salmonella enterica subsp enterica serovar Newport str CVM N18486, a genome-scale metabolic model of Salmonella enterica subsp enterica serovar Newport str CVM N18486, version 2.01: 23 reactions and 32 genes.

1. 3, 4-Dihydroxyphenylethyleneglycol:NAD+ Oxidoreductase, EC 1.1.1.1
   3,4-Dihydroxymandelaldehyde + H+ + NADH ⇌ 3,4-Dihydroxyphenylethyleneglycol + NAD+  (cytosol)
   Genes: SEEN486_RS08790 or WP_000864924.1 or SEEN486_RS18085 or WP_000152553.1 or SEEN486_RS17160
   Rhea 31150; KEGG R04880; MetaNetX MNXR94833

2. 3-Hydroxyphenylacetate,NADH:oxygen oxidoreductase (3-hydroxylating), EC 1.14.13.3
   3-Hydroxyphenylacetate + H+ + NADH + O2 → (3,4-dihydroxyphenyl)acetate + H2O + NAD+  (cytosol)
   Genes: SEEN486_RS14790
   MetaNetX MNXR15304

3. 3,4-dihydroxyphenylacetate 2,3-dioxygenase, EC 1.13.11.15
   (3,4-dihydroxyphenyl)acetate + O2 → 5-Carboxymethyl-2-hydroxymuconate semialdehyde + H+  (cytosol)
   Genes: (WP_000516976.1 or SEEN486_RS14810) or (WP_000516976.1 or SEEN486_RS14810)
   MetaNetX MNXR56777

4. 4 carboxy 2 hydroxymuconate 6 semialdehyde dehydrogenase, EC 1.1.1.312
   5-Carboxymethyl-2-hydroxymuconate semialdehyde + H2O + NAD+ → 5-Carboxymethyl-2-hydroxymuconate + 2 H+ + NADH  (cytosol)
   Genes: SEEN486_RS14805 or WP_000723524.1
   MetaNetX MNXR56603

5. 5 carboxymethyl 2 hydroxymuconate delta isomerase, EC 5.3.3.10
   5-Carboxymethyl-2-hydroxymuconate ⇌ 5-Carboxy-2-oxohept-3-enedioate  (cytosol)
   Genes: SEEN486_RS14815
   MetaNetX MNXR81415

6. 5 carboxy 2 oxohept 3 enedioate decarboxylation, EC 4.1.1.68
   5-Carboxy-2-oxohept-3-enedioate + H+ → 2-Hydroxyhepta-2-4-dienedioate + CO2  (cytosol)
   Genes: SEEN486_RS14800
   MetaNetX MNXR85217

7. 2-hydroxyhepta-2,4-diene-1,7-dioate isomerase, EC 4.1.1.68
   2-Hydroxyhepta-2-4-dienedioate ⇌ 2-Oxohept-3-ene-1,7-dioate  (cytosol)
   Genes: SEEN486_RS14800 or WP_000679216.1
   MetaNetX MNXR85184

8. 2-oxo-hept-3-ene-1,7-dioate hydratase, EC 4.2.1.-
   2-Oxohept-3-ene-1,7-dioate + H2O → 2,4-Dihydroxyhept-2-enedioate  (cytosol)
   Genes: SEEN486_RS14820 or WP_000884801.1
   MetaNetX MNXR83522

9. 2,4-dihydroxyhept-2-ene-1,7-dioic acid aldolase, EC 4.1.2.52
   2,4-Dihydroxyhept-2-enedioate → Pyruvate + Succinic semialdehyde  (cytosol)
   Genes: SEEN486_RS14825
   MetaNetX MNXR59271

10. 4- (2-Aminoethyl)-1, 2-Benzenediol:Oxygen Oxidoreductase (Deaminating) (Flavin-Containing), EC 1.4.3.21, 1.4.3.4, 1.4.9.2, 1.4.99.4
   Dopamine + H2O + O2 → 3,4-Dihydroxyphenylacetaldehyde + Hydrogen peroxide + Ammonium  (cytosol)
   Genes: WP_001094307.1
   Rhea 27949; KEGG R04300; MetaNetX MNXR94989

11. Gentisate:oxygen 1,2-oxidoreductase (decyclizing)
   2,5-dihydroxybenzoate + O2 ⇌ H+ + Maleylpyruvate  (cytosol)
   Genes: WP_001289853.1 or SEEN486_RS20340

12. 3-Maleylpyruvate cis-trans-isomerase
   Maleylpyruvate ⇌ 3-Fumarylpyruvate  (cytosol)
   Genes: WP_000861341.1 or WP_000969434.1

13. Arogenate dehydrogenase (NAD+), EC 1.3.1.43
   L-Arogenate + NAD+ ⇌ CO2 + NADH + L-tyrosine  (cytosol)
   Genes: 858306.3.4835_10_23.peg
   MetaNetX MNXR7251

14. 2-iminoacetate synthase
   S-Adenosyl-L-methionine + NADPH + L-tyrosine ⇌ 5-Deoxyadenosine + H+ + Iminoglycine + L-methionine + NADP+ + p-Cresol  (cytosol)
   Genes: 858306.3.220.peg

15. Tyrosine Transaminase, EC 2.6.1.1, 2.6.1.5, 2.6.1.57, 2.6.1.9
   2-Oxoglutarate + L-tyrosine ⇌ 3-(4-hydroxyphenyl)pyruvate + L-glutamate  (cytosol)
   Genes: 858306.3.1095_20.peg or 858306.3.1316_21.peg or 858306.3.3637_16.peg or 858306.3.4559_21.peg or 858306.3.891_21.peg
   KEGG R00734; MetaNetX MNXR105000

16. 4-Hydroxyphenylpyruvate:oxygen oxidoreductase (decarboxylating)
   2 3-(4-hydroxyphenyl)pyruvate + O2 → 2 4-hydroxyphenylacetate + 2 CO2  (cytosol)
   Genes: WP_000815313.1

17. 4-hydroxyphenylacetate,nadh[c]:oxygen oxidoreductase (3-hydroxylating), EC 1.14.13.3
   4-hydroxyphenylacetate + H+ + NADH + O2 → (3,4-dihydroxyphenyl)acetate + H2O + NAD+  (cytosol)
   Genes: SEEN486_RS14790
   MetaNetX MNXR72011

18. Methylamine Oxidase, EC 1.4.3.6
   H2O + methylammonium + O2 → formaldehyde + Hydrogen peroxide + Ammonium  (cytosol)
   Genes: WP_001094307.1
   MetaNetX MNXR101406

19. prephenate dehydrogenase, EC 1.3.1.12
   NAD+ + Prephenate → 3-(4-hydroxyphenyl)pyruvate + CO2 + NADH  (cytosol)
   Genes: 858306.3.4835_10_23.peg
   MetaNetX MNXR4402

20. PrephenateNADP+ oxidoreductase(decarboxylating), EC 1.3.1.13
   NADP+ + Prephenate → 3-(4-hydroxyphenyl)pyruvate + CO2 + NADPH  (cytosol)
   Genes: SEEN486_RS22775
   MetaNetX MNXR4403

21. ATP:[protein]-L-tyrosine O-phosphotransferase (receptor-type)
   ATP + H+ + Protein tyrosine ⇌ Protein Tyrosine Phosphate + ADP  (cytosol)
   Genes: WP_001145328.1

22. Catechol O-Methyltransferase, EC 2.1.1.6
   S-Adenosyl-L-methionine + Tyramine → N-methyltyraminium + S-Adenosyl-L-homocysteine + H+  (cytosol)
   Genes: SEEN486_RS19595
   MetaNetX MNXR7608

23. Tyramine:Oxygen Oxidoreductase (Deaminating) (Flavin-Containing) (Cytosol), EC 1.4.3.21, 1.4.3.4, 1.4.9.2, 1.4.99.4
   H2O + O2 + Tyramine → (4-hydroxyphenyl)acetaldehyde + Hydrogen peroxide + Ammonium  (cytosol)
   Genes: WP_001094307.1
   KEGG R02382; MetaNetX MNXR104996

Genes: 858306.3.220.peg, SEEN486_RS08790, WP_000864924.1, SEEN486_RS18085, WP_000152553.1, SEEN486_RS17160, WP_000815313.1, SEEN486_RS14790, WP_001094307.1, SEEN486_RS14805, WP_000723524.1, SEEN486_RS14800, SEEN486_RS14815, SEEN486_RS14825, WP_000516976.1, SEEN486_RS14810, WP_001289853.1, SEEN486_RS20340, WP_000679216.1, 858306.3.4835_10_23.peg, WP_000861341.1, WP_000969434.1, SEEN486_RS14820, WP_000884801.1, SEEN486_RS22775, WP_001145328.1, SEEN486_RS19595, 858306.3.1095_20.peg, 858306.3.1316_21.peg, 858306.3.3637_16.peg, 858306.3.4559_21.peg, 858306.3.891_21.peg

Subsystem: Tyrosine metabolism